Mycolic acid biosynthesis - Lactobacillus helveticus H10
KEGG pathway lhl00074
Organism: Lactobacillus helveticus H10 (Prokaryotes > Bacteria > Bacilli > Lactobacillus)
The steps and any description are KEGG's general ones. This genome's genes are matched to them by orthology.
Class: Metabolism > Lipid metabolism

Mycolic acids are alpha-alkyl, beta-hydroxy long-chain fatty acids, which are essential components of the cell walls of mycobacteria and related bacteria such as Nocardia and Rhodococcus. The structures of mycolic acids are composed of a meromycolic chain and an alpha-branch. Functional groups and carbon chain lengths vary depending on the genus, species and strain levels of bacteria. Corynebacteria also synthesize mycolic acids, called corynomycolic acids, which are shorter and less modified than mycobacterial mycolic acids. In mycobacteria, the biosynthetic pathway starts with de novo synthesis and elongation of fatty acids by FAS I and FAS II, respectively. FAS II products undergo further elongation, desaturation and modification to produce meromycolic acids, while carboxylation of very-long-chain acyl-CoA further elongated by FAS I yields carboxyacyl-CoA (alpha-branch). Mycolic beta-ketoester formed by condensation of the activated meromycolic chain and the carboxylated acyl chain, upon reduction, leads to the mature mycolate, TMM (trehalose monomycolate). Mycolyltransferase (Ag85) then catalyzes the transfer of a mycolate from TMM to the cell wall arabinogalactan and to other TMMs to form mAGP and TDM (trehalose dimycolate), respectively.

Reactions:
- Malonyl-CoA + Acyl-carrier protein => Malonyl-[acyl-carrier protein]. Malonyl-CoA + Acyl-carrier protein <=> CoA + Malonyl-[acyl-carrier protein] (R01626, EC 2.3.1.39). Catalysed by [acyl-carrier-protein] S-malonyltransferase: LBHH_1905.
- Apo-[acyl-carrier protein] => Acyl-carrier protein. CoA + Apo-[acyl-carrier protein] <=> Adenosine 3',5'-bisphosphate + Acyl-carrier protein (R01625, EC 2.7.8.7). Catalysed by holo-[acyl-carrier protein] synthase: acpS (LBHH_0252).
